Eicosanoid metabolism in an organism or community that the file does not name
Subsystem of workspaceWorkingMsiModel25Aug (franciscozorrilla/Chalmers-iGEM2018), a genome-scale metabolic model of an organism or community that the file does not name. It holds 5 reactions.

1. HMR_8546, EC 1.1.1.184, 1.1.1.232
   m02552c + m02785c → m00013c + m02039c + m02553c

2. HMR_8557, EC 1.14.99.1
   m01362c + m02039c + m02555c + 2 m02630c → m02040c + m02554c + m02794c

3. HMR_8548, EC 2.3.2.2
   m02040c + m02366c ⇌ m01974c + m02418c

4. HMR_8559, EC 5.3.99.2
   m02783c ⇌ m02794c

5. HMR_8560, EC 5.3.99.3
   m02786c ⇌ m02794c